Fatty Acid Biosynthesis (SMP0433255)

Organism: Subdoligranulum variabile DSM 15176
Category: Metabolite Pathway / Metabolic
Propagated by homology from SMP0000919

Summary:
The fatty acid biosynthesis starts from acetyl-CoA reacting either with a holo-[acp] through a 3-oxoacyl-[acp] synthase 3 resulting in an acetyl-[acp] or react with hydrogen carbonate through an ATP driven acetyl-CoA carboxylase resulting in a malonyl-CoA. Malonyl-CoA reacts with a holo-acp] through a malonyl-CoA-ACP transacylase resulting in a malonyl-[acp]. This compound can react with a KASI protein resulting in an acetyl-[acp]. A malonyl-[acp] can also react with an acetyl-[acp] through KASI and KASII or with acetyl-CoA through a beta-ketoacyl-ACP synthase to produce an acetoacetyl-[acp]. An acetoacetyl-[acp] is also known as a 3-oxoacyl-[acp]. A 3-oxoacyl-[acp] is reduced through a NDPH mediated 3-oxoacyl-[acp] reductase resulting in a (3R)-3-hydroxyacyl-[acp] (R3 hydroxydecanoyl-[acp]) which can either join the fatty acid metabolism, be dehydrated by an 3R-hydroxymyristoyl-[acp] dehydratase to produce a trans-2-enoyl-[acp] or be dehydrated by a hydroxydecanoyl-[acp] to produce a trans-delta2 decenoyl-[acp]. Trans-2-enoyl-[acp] is reduced by a NADH driven enoyl-[acp] reductase resulting in a 2,3,4-saturated fatty acyl-[acp]. This product then reacts with malonyl-[acp] through KASI and KASII resulting in a holo-acyl carrier protein and a 3- oxoacyl-[acp]. Trans-delta2 decenoyl-[acp] reacts with a 3-hydroxydecanoyl-[acp] dehydrase producing a cis-delta 3-decenoyl-ACP. This product then reacts with KASI to produce a 3-oxo-cis-delta5-dodecenoyl-[acp], which in turn is reduced by a NADPH driven 3-oxoacyl-[acp] resulting in a 3R-hydroxy cis delta5-dodecenoyl-acp. This product is dehydrated by a (3R)-hydroxymyristoyl-[acp] dehydratase resulting in a trans-delta 3- cis-delta 5-dodecenoyl-[acp] which in turn is reduced by a NADH driven enoyl-[acp] reductase resulting in a cis-delta5-dodecenoyl-acp which becomes a metabolite of fatty acid metabolism